One subsystem of SRR9219860.asm1 (Gibbons-Lab/2021_microbiome_course_data), a genome-scale metabolic model of an organism or community that the file does not name: 11 reactions and 12 genes.
The model file names no subsystems; reactions are grouped by the subsystem or pathway that their identifiers have in BiGG, VMH, KEGG or MetaCyc, so a group may be only a fragment of its pathway.

1. Carboxymycobactin transport via ton system  extracellular
   Iron(III) chelated carboxymycobactin T (R=8 carbon, final carbon is carboxyl group) [extracellular space] + H+ [periplasm] -> Iron(III) chelated carboxymycobactin T (R=8 carbon, final carbon is carboxyl group) [periplasm] + H+ [cytosol]
   Genes: k141_1015_1 and k141_1056_395 and k141_1056_396

2. Carboxymycobactin transport via ABC system  periplasm
   ATP [cytosol] + Iron(III) chelated carboxymycobactin T (R=8 carbon, final carbon is carboxyl group) [periplasm] + H2O [cytosol] -> ADP [cytosol] + Iron(III) chelated carboxymycobactin T (R=8 carbon, final carbon is carboxyl group) [cytosol] + H+ [cytosol] + Phosphate [cytosol]
   Genes: k141_1825_326 or (k141_1825_326 and k141_984_2) or (k141_125_2 and k141_1271_18 and k141_360_31)

3. Carboxymycobactin secretion  to periplasm
   Carboxymycobactin T (R=8 carbon, final carbon is carboxyl group) [cytosol] + H+ [periplasm] -> Carboxymycobactin T (R=8 carbon, final carbon is carboxyl group) [periplasm] + H+ [cytosol]

4. Carboxymycobactin secretion  to extracellular
   Carboxymycobactin T (R=8 carbon, final carbon is carboxyl group) [periplasm] + H+ [periplasm] -> Carboxymycobactin T (R=8 carbon, final carbon is carboxyl group) [extracellular space] + H+ [cytosol]

5. Iron transport from ferric dicitrate via ABC system  periplasm
   ATP [cytosol] + Fe(III)dicitrate [periplasm] + H2O [cytosol] -> ADP [cytosol] + Fe(III)dicitrate [cytosol] + H+ [cytosol] + Phosphate [cytosol]
   Genes: k141_1825_326 or (k141_1825_326 and k141_984_2) or (k141_125_2 and k141_1271_18 and k141_360_31)

6. Ferric dicitrate chelation
   2 Citrate + Iron (Fe3+) <-> Fe(III)dicitrate  (cytosol)
   Genes: none (spontaneous)

7. Ferric dicitrate reductase  fmn
   2 Fe(III)dicitrate + Reduced FMN -> 4 Citrate + 2 Fe2+ + FMN C17H19N4O9P + 2 H+  (cytosol)
   Genes: k141_229_55 or k141_953_2

8. Ferrypioverdine  Pputida specific  Ton dependent transport
   Ferrypyoverdine P putida KT2440 specific [extracellular space] + H+ [periplasm] -> Ferrypyoverdine P putida KT2440 specific [periplasm] + H+ [cytosol]
   Genes: k141_1056_395 and k141_1056_396 and k141_1589_76

9. Ferrypyoverdine  dissociation reduction  Pputida specific
   2 Ferrypyoverdine P putida KT2440 specific + Reduced pyrroloquinoline-quinone <-> 2 Fe2+ + 2 H+ + Pyrroloquinoline-quinone + 2 Pyoverdine P putida specific  (periplasm)

10. Pyoverdine export system
   ATP [cytosol] + H2O [cytosol] + Pyoverdine P putida specific [periplasm] -> ADP [cytosol] + H+ [cytosol] + Phosphate [cytosol] + Pyoverdine P putida specific [extracellular space]
   Genes: k141_373_4

11. Ferripyoverdine complex formation  P putida KT2440 specific
   Iron (Fe3+) + Pyoverdine P putida specific <-> Ferrypyoverdine P putida KT2440 specific  (extracellular space)
   Genes: none (spontaneous)

Subsystem: Iron uptake and metabolism